One subsystem of filtered-Reactions.tbl (DriesClose/Validation-PaRMMoSaHN), a genome-scale metabolic model of an organism or community that the file does not name: 19 reactions and 2 genes.

reaction | equation | compartment | EC | gene rule | PMID
Succinyl-CoA:acetyl-CoA C-acyltransferase | CoA + 3-Oxoadipyl-CoA -> Acetyl-CoA + Succinyl-CoA | cytosol | 2.3.1.9, 2.3.1.16 | EGBHEG_13825 or EGBHEG_24725 | -
acetyl-CoA:propanoyl-CoA 2-C-acetyltransferase | Acetyl-CoA + Propionyl-CoA <-> CoA + 2-Methylacetoacetyl-CoA | cytosol | 2.3.1.9, 2.3.1.16 | EGBHEG_13825 or EGBHEG_24725 | -
butanoyl-CoA:acetyl-CoA C-butanoyltransferase | Acetyl-CoA + Butyryl-CoA <-> CoA + 3-Oxohexanoyl-CoA | cytosol | 2.3.1.9, 2.3.1.16 | EGBHEG_13825 or EGBHEG_24725 | -
Octanoyl-CoA:acetyl-CoA C-acyltransferase | Acetyl-CoA + Octanoyl-CoA <-> CoA + 3-Oxodecanoyl-CoA | cytosol | 2.3.1.9, 2.3.1.16 | EGBHEG_13825 or EGBHEG_24725 | -
myristoyl-CoA:acetylCoA C-myristoyltransferase | Acetyl-CoA + Myristoyl-CoA <-> CoA + 3-Oxopalmitoyl-CoA | cytosol | 2.3.1.9, 2.3.1.16 | EGBHEG_13825 or EGBHEG_24725 | -
Decanoyl-CoA:acetyl-CoA C-acyltransferase | Acetyl-CoA + Decanoyl-CoA <-> CoA + 3-Oxododecanoyl-CoA | cytosol | 2.3.1.9, 2.3.1.16 | EGBHEG_13825 or EGBHEG_24725 | -
Hexanoyl-CoA:acetyl-CoA C-acyltransferase | Acetyl-CoA + Hexanoyl-CoA <-> CoA + 3-Oxooctanoyl-CoA | cytosol | 2.3.1.9, 2.3.1.16 | EGBHEG_13825 or EGBHEG_24725 | -
rxn03796 | CoA + Benzoyl acetyl-CoA <-> H+ + Acetyl-CoA + Benzoyl-CoA | cytosol | 2.3.1.9, 2.3.1.16 | EGBHEG_13825 or EGBHEG_24725 | -
Acyl-CoA:acetyl-CoA C-acyltransferase | Acetyl-CoA + Acyl-CoA <-> CoA + 3-Oxoacyl-CoA | cytosol | 2.3.1.9, 2.3.1.16 | EGBHEG_13825 or EGBHEG_24725 | -
Lauroyl-CoA:acetyl-CoA C-acyltransferase | Acetyl-CoA + Lauroyl-CoA <-> CoA + 3-Oxotetradecanoyl-CoA | cytosol | 2.3.1.9, 2.3.1.16 | EGBHEG_13825 or EGBHEG_24725 | -
rxn07681 | Acetyl-CoA + OPC6-CoA <-> CoA + 3-Oxo-OPC8-CoA | cytosol | 2.3.1.9, 2.3.1.16 | EGBHEG_13825 or EGBHEG_24725 | -
rxn07685 | Acetyl-CoA + OPC4-CoA <-> CoA + 3-Oxo-OPC6-CoA | cytosol | 2.3.1.9, 2.3.1.16 | EGBHEG_13825 or EGBHEG_24725 | -
rxn07689 | Acetyl-CoA + (+)-7-Isojasmonic acid CoA <-> CoA + 3-Oxo-OPC4-CoA | cytosol | 2.3.1.9, 2.3.1.16 | EGBHEG_13825 or EGBHEG_24725 | -
rxn07727 | Acetyl-CoA + (4Z,7Z,10Z,13Z,16Z,19Z)-Docosahexaenoyl-CoA <-> CoA + (6Z,9Z,12Z,15Z,18Z,21Z)-3-Oxotetracosahexa-6,9,12,15,18,21-enoyl-CoA | cytosol | 2.3.1.9, 2.3.1.16 | EGBHEG_13825 or EGBHEG_24725 | -
rxn07743 | Acetyl-CoA + (4Z,7Z,10Z,13Z,16Z)-Docosapentaenoyl-CoA <-> CoA + (6Z,9Z,12Z,15Z,18Z)-3-Oxotetracosapenta-6,9,12,15,18-enoyl-CoA | cytosol | 2.3.1.9, 2.3.1.16 | EGBHEG_13825 or EGBHEG_24725 | -
7-methyl-3-oxo-6-octenoyl-CoA:acetyl-CoA C-acyltransferase | CoA + 7-Methyl-3-oxo-6-octenoyl-CoA <-> Acetyl-CoA + 5-Methylhex-4-enoyl-CoA | cytosol | 2.3.1.9, 2.3.1.16 | EGBHEG_13825 or EGBHEG_24725 | -
3-methylcrotonyl-CoA:acetyl-CoA C-acyltransferase | CoA + 5-Methyl-3-oxo-4-hexenoyl-CoA <-> H+ + Acetyl-CoA + Dimethylacryloyl-CoA | cytosol | 2.3.1.9, 2.3.1.16 | EGBHEG_13825 or EGBHEG_24725 | -
acetyl-CoA C-acyltransferase, putative / 3-ketoacyl-CoA thiolase, putative | CoA + 3alpha,7alpha-Dihydroxy-5beta-24-oxocholestanoyl-CoA -> Propionyl-CoA + Chenodeoxyglycocholoyl-CoA | cytosol | 2.3.1.9, 2.3.1.16 | EGBHEG_13825 or EGBHEG_24725 | -
3-ketoacyl-CoA thiolase | CoA + 3-Oxostearoyl-CoA -> H+ + Acetyl-CoA + Palmitoyl-CoA | cytosol | 2.3.1.9, 2.3.1.16 | EGBHEG_13825 or EGBHEG_24725 | -

Genes: EGBHEG_13825, EGBHEG_24725

Subsystem: cholesterol degradation to androstenedione I (cholesterol oxidase)